Glycolysis / Gluconeogenesis in Liquorilactobacillus cacaonum DSM 21116
Subsystem of Lactobacillus cacaonum DSM 21116 (Tjmoutinho/Lactobacillus), a genome-scale metabolic model of Liquorilactobacillus cacaonum DSM 21116. It holds 22 reactions and 31 genes.
The model file names no subsystems; reactions are grouped by the subsystem or pathway that their identifiers have in BiGG, VMH, KEGG or MetaCyc, so a group may be only a fragment of its pathway.

1. ITP:oxaloacetate carboxy-lyase (adding ITP; phosphoenolpyruvate-forming), EC 4.1.1.32
   Oxaloacetate + ITP <=> CO2 + Phosphoenolpyruvate + IDP  (cytosol)
   Genes: 1423729_._3_._peg_._688

2. ATP:pyruvate 2-O-phosphotransferase, EC 2.7.1.40
   ATP + Pyruvate <=> ADP + Phosphoenolpyruvate + H+  (cytosol)
   Genes: 1423729_._3_._peg_._1016

3. 2-phospho-D-glycerate hydro-lyase (phosphoenolpyruvate-forming), EC 4.2.1.11
   2-Phospho-D-glycerate <=> H2O + Phosphoenolpyruvate  (cytosol)
   Genes: 1423729_._3_._peg_._1317 or (1423729_._3_._peg_._1578 or 1423729_._3_._peg_._1750)

4. Salicin 6-phosphate glucohydrolase, EC 3.2.1.86
   H2O + Salicin-6P => beta-D-Glucose 6-phosphate + Saligenin  (cytosol)
   Genes: (1423729_._3_._peg_._123 or 1423729_._3_._peg_._127 or 1423729_._3_._peg_._1812 or 1423729_._3_._peg_._566) or (1423729_._3_._peg_._123 or 1423729_._3_._peg_._127 or 1423729_._3_._peg_._1812 or 1423729_._3_._peg_._566)

5. beta-D-Glucose 6-phosphate ketol-isomerase, EC 5.3.1.9
   beta-D-Glucose 6-phosphate <=> D-fructose-6-phosphate  (cytosol)
   Genes: 1423729_._3_._peg_._513

6. ATP:beta-D-glucose 6-phosphotransferase, EC 2.7.1.1, 2.7.1.2
   ATP + beta-D-Glucose <=> ADP + H+ + beta-D-Glucose 6-phosphate  (cytosol)
   Genes: 1423729_._3_._peg_._678

7. alpha-D-Glucose 6-phosphate ketol-isomerase, EC 5.1.3.15, 5.3.1.9
   D-glucose-6-phosphate <=> beta-D-Glucose 6-phosphate  (cytosol)
   Genes: 1423729_._3_._peg_._513

8. D-Glyceraldehyde-3-phosphate:NAD+ oxidoreductase(phosphorylating), EC 1.2.1.12, 1.2.1.59
   NAD + Phosphate + Glyceraldehyde3-phosphate <=> NADH + H+ + 1,3-Bisphospho-D-glycerate  (cytosol)
   Genes: 1423729_._3_._peg_._1320 or 1423729_._3_._peg_._944

9. ATP:3-phospho-D-glycerate 1-phosphotransferase, EC 2.7.2.3
   ATP + 3-Phosphoglycerate <=> ADP + 1,3-Bisphospho-D-glycerate  (cytosol)
   Genes: 1423729_._3_._peg_._1319

10. 3-phospho-D-glycerate 1,2-phosphomutase, EC 5.4.2.1, 5.4.2.4
   H+ + 1,3-Bisphospho-D-glycerate <=> DPG  (cytosol)
   Genes: 1423729_._3_._peg_._1331

11. GTP:oxaloacetate carboxy-lyase (adding GTP;phosphoenolpyruvate-forming), EC 4.1.1.32
   Oxaloacetate + GTP => CO2 + GDP + Phosphoenolpyruvate  (cytosol)
   Genes: 1423729_._3_._peg_._688

12. (S)-Lactate:NAD+ oxidoreductase, EC 1.1.1.27
   NAD + L-Lactate <=> NADH + Pyruvate + H+  (cytosol)
   Genes: (1423729_._3_._peg_._1468 or 1423729_._3_._peg_._1618 or 1423729_._3_._peg_._57) or (1423729_._3_._peg_._1468 or 1423729_._3_._peg_._1618 or 1423729_._3_._peg_._57)

13. pyruvate:thiamin diphosphate acetaldehydetransferase (decarboxylating), EC 1.2.4.1, 2.2.1.6, 4.1.1.1
   Pyruvate + TPP + H+ => CO2 + 2-Hydroxyethyl-ThPP  (cytosol)
   Genes: 1423729_._3_._peg_._280 or 1423729_._3_._peg_._1858 or (1423729_._3_._peg_._1607 and 1423729_._3_._peg_._1608) or 1423729_._3_._peg_._280

14. 2-(alpha-Hydroxyethyl)thiamine diphosphate:lipoamide, EC 1.2.4.1
   Lipoamide + 2-Hydroxyethyl-ThPP <=> TPP + S-Acetyldihydrolipoamide  (cytosol)
   Genes: 1423729_._3_._peg_._1607 and 1423729_._3_._peg_._1608

15. rxn00544, EC 4.1.1.1
   TPP + Acetaldehyde <=> 2-Hydroxyethyl-ThPP  (cytosol)
   Genes: 1423729_._3_._peg_._280 or 1423729_._3_._peg_._280

16. acetyl-CoA:enzyme N6-(dihydrolipoyl)lysine S-acetyltransferase, EC 2.3.1.12
   Acetyl-CoA + Dihydrolipoamide <=> CoA + S-Acetyldihydrolipoamide  (cytosol)
   Genes: 1423729_._3_._peg_._1606

17. D-glyceraldehyde-3-phosphate aldose-ketose-isomerase, EC 5.3.1.1
   Glyceraldehyde3-phosphate <=> Glycerone-phosphate  (cytosol)
   Genes: 1423729_._3_._peg_._1318

18. Arbutin 6-phosphate glucohydrolase, EC 3.2.1.86
   H2O + Arbutin-6P => Quinol + beta-D-Glucose 6-phosphate  (cytosol)
   Genes: (1423729_._3_._peg_._123 or 1423729_._3_._peg_._127 or 1423729_._3_._peg_._1812 or 1423729_._3_._peg_._566) or (1423729_._3_._peg_._123 or 1423729_._3_._peg_._127 or 1423729_._3_._peg_._1812 or 1423729_._3_._peg_._566)

19. 2-Phospho-D-glycerate 2,3-phosphomutase, EC 5.4.2.1, 5.4.2.11, 5.4.2.12
   2-Phospho-D-glycerate <=> 3-Phosphoglycerate  (cytosol)
   Genes: 1423729_._3_._peg_._1405 or 1423729_._3_._peg_._238 or 1423729_._3_._peg_._245

20. Ethanol:NAD+ oxidoreductase, EC 1.1.1.1, 1.1.1.71
   NAD + Ethanol <=> NADH + H+ + Acetaldehyde  (cytosol)
   Genes: (1423729_._3_._peg_._219 or 1423729_._3_._peg_._259 or 1423729_._3_._peg_._357) or (1423729_._3_._peg_._219 or 1423729_._3_._peg_._259 or 1423729_._3_._peg_._357)

21. D-glucose 1-epimerase, EC 5.1.3.3
   D-Glucose <=> beta-D-Glucose  (cytosol)
   Genes: 1423729_._3_._peg_._179

22. alpha-D-Glucose 1-phosphate 1,6-phosphomutase, EC 5.4.2.2, 5.4.2.5
   D-glucose-6-phosphate => Glucose-1-phosphate  (cytosol)